Pathway: Porphyrin metabolism - Halobacterium sp. GSL-19
KEGG pathway hags00860
Organism: Halobacterium sp. GSL-19 (Prokaryotes > Archaea > Methanobacteriota > Halobacterium)
Genes are placed on KEGG's reference pathway by orthology. The organism may not use every step.
Class: Metabolism > Metabolism of cofactors and vitamins

Heme biosynthesis, archaea, siroheme => heme (module M00847, complete in this genome):
Step 1: Siroheme => 12,18-Didecarboxysiroheme. Siroheme <=> 12,18-Didecarboxysiroheme + 2 CO2 (R12000, EC 4.1.1.111). Catalysed by siroheme decarboxylase: JT689_08505, JT689_09025.
Step 2: 12,18-Didecarboxysiroheme <=> Fe-coproporphyrin III (R12001). Catalysed by Fe-coproporphyrin III synthase: JT689_06150.
Step 3: Fe-coproporphyrin III => Heme. Fe-coproporphyrin III + 2 S-Adenosyl-L-methionine <=> Heme + 2 CO2 + 2 5'-Deoxyadenosine + 2 L-Methionine (R12002, EC 1.3.98.6). Catalysed by AdoMet-dependent heme synthase: JT689_06160. Alternatively: Fe-coproporphyrin III + 2 Hydrogen peroxide <=> Heme + 2 CO2 + 4 H2O (R11522, EC 1.3.98.5). Catalysed by hydrogen peroxide-dependent heme synthase: JT689_09475.

Cobalamin biosynthesis, anaerobic, uroporphyrinogen III => sirohydrochlorin => cobyrinate a,c-diamide (module M00924, partly present):
Step 1: Uroporphyrinogen III => Precorrin 2. 2 S-Adenosyl-L-methionine + Uroporphyrinogen III <=> 2 S-Adenosyl-L-homocysteine + Precorrin 2 (R03194, EC 2.1.1.107). Catalysed by uroporphyrin-III C-methyltransferase: cobA (JT689_10780).
Step 2: Precorrin 2 => Sirohydrochlorin. Precorrin 2 + NAD+ <=> Sirohydrochlorin + NADH + H+ (R03947, EC 1.3.1.76). Catalysed by precorrin-2 dehydrogenase: JT689_08500.
Step 3: Sirohydrochlorin => Cobalt-sirohydrochlorin. Sirohydrochlorin + Cobalt ion <=> Cobalt-sirohydrochlorin + 2 H+ (R05807, EC 4.99.1.3). Catalysed by sirohydrochlorin cobaltochelatase: JT689_05735, JT689_07685.
Step 4: Cobalt-sirohydrochlorin => Cobalt-factor III. Cobalt-sirohydrochlorin + S-Adenosyl-L-methionine <=> Cobalt-factor III + S-Adenosyl-L-homocysteine (R05808, EC 2.1.1.151). Catalysed by precorrin-2/cobalt-factor-2 C20-methyltransferase: JT689_07650.
Step 5: Cobalt-factor III => Cobalt-precorrin 4. S-Adenosyl-L-methionine + Cobalt-factor III + Reduced acceptor <=> S-Adenosyl-L-homocysteine + Cobalt-precorrin 4 + Acceptor (R11580, EC 2.1.1.272). Catalysed by precorrin-3B C17-methyltransferase / cobalt-factor III methyltransferase: JT689_07665, cobJ (JT689_07670).
Step 6: Cobalt-precorrin 4 => Cobalt-precorrin 5A. Cobalt-precorrin 4 + S-Adenosyl-L-methionine <=> Cobalt-precorrin 5A + S-Adenosyl-L-homocysteine (R05810, EC 2.1.1.271). Catalysed by precorrin-4/cobalt-precorrin-4 C11-methyltransferase: JT689_07655.
Step 7: Cobalt-precorrin 5A => Cobalt-precorrin 5B. Cobalt-precorrin 5A + H2O <=> Cobalt-precorrin 5B + Acetaldehyde (R07772, EC 3.7.1.12). Catalysed by cobalt-precorrin 5A hydrolase: cbiG (JT689_07660).
Step 8: Cobalt-precorrin 5B => Cobalt-precorrin 6. Reaction R07773. No gene is listed for this step.
Step 9: Cobalt-precorrin 6 => Cobalt-dihydro-precorrin 6. Reaction R05812. No gene is listed for this step.
Step 10: Cobalt-dihydro-precorrin 6 => Cobalt-precorrin 7. Cobalt-dihydro-precorrin 6 + S-Adenosyl-L-methionine <=> Cobalt-precorrin 7 + S-Adenosyl-L-homocysteine + CO2 (R07774, EC 2.1.1.196). Catalysed by cobalt-precorrin-6B (C15)-methyltransferase: cbiT (JT689_07645).
Step 11: Cobalt-precorrin 7 => Cobalt-precorrin 8. Cobalt-precorrin 7 + S-Adenosyl-L-methionine <=> Cobalt-precorrin 8 + S-Adenosyl-L-homocysteine (R07775, EC 2.1.1.289). Catalysed by cobalt-precorrin-7 (C5)-methyltransferase: JT689_07715.
Step 12: Cobalt-precorrin 8 <=> Cobyrinate (R05814, EC 5.4.99.60). Catalysed by precorrin-8X/cobalt-precorrin-8 methylmutase: JT689_07710.
Step 13: Cobyrinate => Cob(II)yrinate a,c diamide. Cobyrinate + 2 L-Glutamine + 2 ATP + 2 H2O <=> Cob(II)yrinate a,c diamide + 2 L-Glutamate + 2 ADP + 2 Orthophosphate (R05815, EC 6.3.5.11). Catalysed by cobyrinic acid a,c-diamide synthase: JT689_07730.

Siroheme biosynthesis, glutamyl-tRNA => siroheme (module M00846, partly present):
Step 1: L-Glutamyl-tRNA(Glu) => (S)-4-Amino-5-oxopentanoate. L-Glutamyl-tRNA(Glu) + NADPH + H+ <=> (S)-4-Amino-5-oxopentanoate + tRNA(Glu) + NADP+ (R04109, EC 1.2.1.70). Catalysed by glutamyl-tRNA reductase: JT689_08495.
Step 2: (S)-4-Amino-5-oxopentanoate => 5-Aminolevulinate. 5-Aminolevulinate <=> (S)-4-Amino-5-oxopentanoate (R02272, EC 5.4.3.8). Catalysed by glutamate-1-semialdehyde 2,1-aminomutase: JT689_10760.
Step 3: 5-Aminolevulinate => Porphobilinogen. 2 5-Aminolevulinate <=> Porphobilinogen + 2 H2O (R00036, EC 4.2.1.24). Catalysed by porphobilinogen synthase: hemB (JT689_10750).
Step 4: Porphobilinogen => Hydroxymethylbilane. 4 Porphobilinogen + H2O <=> Hydroxymethylbilane + 4 Ammonia (R00084, EC 2.5.1.61). Catalysed by hydroxymethylbilane synthase: hemC (JT689_10775).
Step 5: Hydroxymethylbilane => Uroporphyrinogen III. Hydroxymethylbilane <=> Uroporphyrinogen III + H2O (R03165, EC 4.2.1.75). Catalysed by uroporphyrinogen-III synthase: JT689_10785.
Step 6: Uroporphyrinogen III => Precorrin 2. Reaction R03194 (cobA), as in step 1 of module M00924.
Step 7: Precorrin 2 => Sirohydrochlorin. Reaction R03947 (JT689_08500), as in step 2 of module M00924.
Step 8: Sirohydrochlorin => Siroheme. Reaction R02864. No gene is listed for this step.

Cobalamin biosynthesis, aerobic, uroporphyrinogen III => precorrin 2 => cobyrinate a,c-diamide (module M00925, partly present):
Step 1: Uroporphyrinogen III => Precorrin 2. Reaction R03194 (cobA), as in step 1 of module M00924.
Step 2: Precorrin 2 => Precorrin 3A. S-Adenosyl-L-methionine + Precorrin 2 <=> S-Adenosyl-L-homocysteine + Precorrin 3A + H+ (R03948, EC 2.1.1.130). Catalysed by precorrin-2/cobalt-factor-2 C20-methyltransferase: JT689_07650.
Step 3: Precorrin 3A => Precorrin 3B. Reaction R05217. No gene is listed for this step.
Step 4: Precorrin 3B => Precorrin 4. S-Adenosyl-L-methionine + Precorrin 3B <=> S-Adenosyl-L-homocysteine + Precorrin 4 (R05180, EC 2.1.1.131). Catalysed by precorrin-3B C17-methyltransferase / cobalt-factor III methyltransferase: JT689_07665, cobJ.
Step 5: Precorrin 4 => Precorrin 5. S-Adenosyl-L-methionine + Precorrin 4 <=> S-Adenosyl-L-homocysteine + Precorrin 5 (R05181, EC 2.1.1.133). Catalysed by precorrin-4/cobalt-precorrin-4 C11-methyltransferase: JT689_07655.
Step 6: Precorrin 5 => Precorrin 6X. Reaction R05219. No gene is listed for this step.
Step 7: Precorrin 6X => Precorrin 6Y. Reaction R05150. No gene is listed for this step.
Step 8: Precorrin 6Y => Precorrin 8X. Reaction R05149. No gene is listed for this step.
Step 9: Precorrin 8X <=> Hydrogenobyrinate (R05177, EC 5.4.99.61). Catalysed by precorrin-8X/cobalt-precorrin-8 methylmutase: JT689_07710.
Step 10: Hydrogenobyrinate => Hydrogenobyrinate a,c diamide. Hydrogenobyrinate + 2 L-Glutamine + 2 ATP + 2 H2O <=> Hydrogenobyrinate a,c diamide + 2 Orthophosphate + 2 L-Glutamate + 2 ADP (R05224, EC 6.3.5.9). Catalysed by cobyrinic acid a,c-diamide synthase: JT689_07730.
Step 11: Hydrogenobyrinate a,c diamide => Cob(II)yrinate a,c diamide. Hydrogenobyrinate a,c diamide + Cobalt ion + ATP + H2O <=> Cob(II)yrinate a,c diamide + Orthophosphate + ADP + H+ (R05227, EC 6.6.1.2). Catalysed by cobaltochelatase CobN: cobN (JT689_07705).

Cobalamin biosynthesis, cobyrinate a,c-diamide => cobalamin (module M00122, partly present):
Step 1: Cob(II)yrinate a,c diamide => Adenosyl cobyrinate a,c diamide. 2 ATP + 2 Cob(II)yrinate a,c diamide + [Reduced NADPH---hemoprotein reductase] <=> 2 Triphosphate + 2 Adenosyl cobyrinate a,c diamide + [Oxidized NADPH---hemoprotein reductase] (R12184, EC 2.5.1.17). Catalysed by cob(I)alamin adenosyltransferase: JT689_07625; cob(I)alamin adenosyltransferase: JT689_07735.
Step 2: Adenosyl cobyrinate a,c diamide => Adenosyl cobyrinate hexaamide. Adenosyl cobyrinate a,c diamide + 4 L-Glutamine + 4 ATP + 4 H2O <=> Adenosyl cobyrinate hexaamide + 4 L-Glutamate + 4 Orthophosphate + 4 ADP (R05225, EC 6.3.5.10). Catalysed by adenosylcobyric acid synthase: JT689_07740.
Step 3: Adenosyl cobyrinate hexaamide => Adenosyl cobinamide. ATP + Adenosyl cobyrinate hexaamide + (R)-1-Aminopropan-2-ol <=> ADP + Orthophosphate + Adenosyl cobinamide (R07302, EC 6.3.1.10). Catalysed by adenosylcobinamide-phosphate synthase: JT689_07750.
Step 4: Adenosyl cobinamide => Adenosyl cobinamide phosphate. Reaction R05221 or R06558. No gene is listed for this step.
Alternative to steps 3-4: Adenosyl cobyrinate hexaamide => Adenosyl cobinamide phosphate. Adenosyl cobyrinate hexaamide + D-1-Aminopropan-2-ol O-phosphate + ATP <=> Adenosyl cobinamide phosphate + ADP + Orthophosphate (R06529, EC 6.3.1.10). Catalysed by adenosylcobinamide-phosphate synthase: JT689_07750.
Step 5: Adenosyl cobinamide phosphate => Adenosine-GDP-cobinamide. Adenosyl cobinamide phosphate + GTP <=> Adenosine-GDP-cobinamide + Diphosphate (R05222, EC 2.7.7.62). Catalysed by adenosylcobinamide-phosphate guanylyltransferase: JT689_07760.
Step 6: New starting compound: Dimethylbenzimidazole => N1-(5-Phospho-alpha-D-ribosyl)-5,6-dimethylbenzimidazole. Reaction R04148. No gene is listed for this step.
Step 7: N1-(5-Phospho-alpha-D-ribosyl)-5,6-dimethylbenzimidazole => alpha-Ribazole. Reaction R04594. No gene is listed for this step.
Step 8: Adenosine-GDP-cobinamide + alpha-Ribazole => Cobamide coenzyme. Cobamide coenzyme + GMP <=> Adenosine-GDP-cobinamide + alpha-Ribazole (R05223, EC 2.7.8.26). Catalysed by adenosylcobinamide-GDP ribazoletransferase: cobS (JT689_07755).

Further reactions:
L-Glutamate => L-Glutamyl-tRNA(Glu). tRNA(Glu) + L-Glutamate + ATP <=> L-Glutamyl-tRNA(Glu) + Diphosphate + AMP (R05578, EC 6.1.1.17). Catalysed by glutamyl-tRNA synthetase: JT689_06020.
Cob(I)yrinate a,c diamide => Adenosyl cobyrinate a,c diamide. Cob(I)yrinate a,c diamide + ATP <=> Adenosyl cobyrinate a,c diamide + Triphosphate (R05220, EC 2.5.1.17). Catalysed by cob(I)alamin adenosyltransferase: JT689_07625; cob(I)alamin adenosyltransferase: JT689_07735.
Protoporphyrin => Magnesium protoporphyrin. ATP + Protoporphyrin + Magnesium cation + H2O <=> ADP + Orthophosphate + Magnesium protoporphyrin + 2 H+ (R03877, EC 6.6.1.1). Catalysed by magnesium chelatase subunit D: JT689_07700.
Heme => Heme O. Heme + H2O + trans,trans-Farnesyl diphosphate <=> Heme O + Diphosphate (R07411, EC 2.5.1.141). Catalysed by heme o synthase: cyoE (JT689_04040).
Heme O => Heme A. Heme O + H2O + 2 Acceptor <=> Heme A + 2 Reduced acceptor (R07412, EC 1.17.99.9). Catalysed by heme a synthase: JT689_07895.
Adenosyl cobinamide => Adenosyl cobyrinate hexaamide. Adenosyl cobyrinate hexaamide + (R)-1-Aminopropan-2-ol <=> Adenosyl cobinamide + H2O (R05226, EC 3.5.1.90). Catalysed by adenosylcobinamide hydrolase: cbiZ (JT689_07770).
Cob(I)alamin => Cobamide coenzyme. ATP + Cob(I)alamin <=> Triphosphate + Cobamide coenzyme (R01492, EC 2.5.1.17). Catalysed by cob(I)alamin adenosyltransferase: JT689_07625; cob(I)alamin adenosyltransferase: JT689_07735.
L-Threonine O-3-phosphate => D-1-Aminopropan-2-ol O-phosphate. L-Threonine O-3-phosphate <=> D-1-Aminopropan-2-ol O-phosphate + CO2 (R06530, EC 4.1.1.81). Catalysed by threonine-phosphate decarboxylase: JT689_07765.
Cobinamide => Adenosyl cobinamide. ATP + Cobinamide <=> Triphosphate + Adenosyl cobinamide (R07268, EC 2.5.1.17). Catalysed by cob(I)alamin adenosyltransferase: JT689_07625; cob(I)alamin adenosyltransferase: JT689_07735.

Modules complete in this genome:
Heme biosynthesis, archaea, siroheme => heme (M00847)
